One subsystem of AGORA 1.03 Comamonas testosteroni CNB-2, a genome-scale metabolic model of Comamonas testosteroni CNB-2: 4 reactions and 6 genes.

reaction | equation | compartment | EC | gene rule | PMID
2-dehydro-3-deoxy-6-phosphogalactonate aldolase | 2-Dehydro-3-deoxy-D-galactonate 6-phosphate ⇌ Glyceraldehyde 3-phosphate + pyruvate | cytosol | 4.1.2.21, 4.1.2.55 | g.2973.peg.3685 | -
Tagatose-bisphosphate aldolase | D-Tagatose 1,6-biphosphate ⇌ Dihydroxyacetone phosphate + Glyceraldehyde 3-phosphate | cytosol | 4.1.2.40 | g.2973.peg.926 | -
UTP-Glucose-1-Phosphate Uridylyltransferase | D-Glucose 1-phosphate + H+ + UTP ⇌ Diphosphate + UDPglucose | cytosol | - | g.2973.peg.2914 or g.2973.peg.3100 | -
UDPglucose 4-Epimerase | UDPglucose ⇌ UDP-D-galactose(2-) | cytosol | 5.1.3.2 | g.2973.peg.3968 or g.2973.peg.2775 | -

Subsystem: Galactose metabolism